# Cardiolipin Biosynthesis CL(18:1(9Z)/22:5(4Z,7Z,10Z,13Z,16Z)/20:4(5Z,8Z,11Z,14Z)/16:1(9Z)) (SMP0655005)

Organism: Rattus norvegicus
Category: Metabolite Pathway / Metabolic

## Description
Cardiolipin (CL) is an important component of the inner mitochondrial membrane where it constitutes about 20% of the total lipid composition. It is essential for the optimal function of numerous enzymes that are involved in mitochondrial energy metabolism (Wikipedia). Cardiolipin biosynthesis occurs mainly in the mitochondria, but there also exists an alternative synthesis route for CDP-diacylglycerol that takes place in the endoplasmic reticulum. This second route may supplement this pathway. All membrane-localized enzymes are coloured dark green in the image. First, dihydroxyacetone phosphate (or glycerone phosphate) from glycolysis is used by the cytosolic enzyme glycerol-3-phosphate dehydrogenase [NAD(+)] to synthesize sn-glycerol 3-phosphate. Second, the mitochondrial outer membrane enzyme glycerol-3-phosphate acyltransferase esterifies an acyl-group to the sn-1 position of sn-glycerol 3-phosphate to form 1-acyl-sn-glycerol 3-phosphate (lysophosphatidic acid or LPA). Third, the enzyme 1-acyl-sn-glycerol-3-phosphate acyltransferase converts LPA into phosphatidic acid (PA or 1,2-diacyl-sn-glycerol 3-phosphate) by esterifying an acyl-group to the sn-2 position of the glycerol backbone. PA is then transferred to the inner mitochondrial membrane to continue cardiolipin synthesis. Fourth, magnesium-dependent phosphatidate cytidylyltransferase catalyzes the conversion of PA into CDP-diacylglycerol. Fifth, CDP-diacylglycerol--glycerol-3-phosphate 3-phosphatidyltransferase synthesizes phosphatidylglycerophosphate (PGP). Sixth, phosphatidylglycerophosphatase and protein-tyrosine phosphatase dephosphorylates PGP to form phosphatidylglycerol (PG). Last, cardiolipin synthase catalyzes the synthesis of cardiolipin by transferring a phosphatidyl group from a second CDP-diacylglycerol to PG. It requires a divalent metal cation cofactor.

## References
PMID 15057822, PMID 22673903, PMID 15489334, PMID 15632090